The Consensus Genome-Scale Metabolic Model of Yeast (hongzhonglu/digital_cell_course): Glycosylphosphatidylinositol (gpi)-anchor biosynthesis
Organism: Saccharomyces cerevisiae S288C
3 reactions and 4 genes.

reaction | equation | compartment | EC | gene rule | PMID
r_0520: GPI-anchor assembly, step 6 | 6-O-[alpha-D-mannosyl-(1->4)-alpha-D-glucosaminyl]-O-acyl-1-phosphatidyl-1D-myo-inositol + phosphatidylethanolamine backbone <=> 6-O-{2-O-[(2-aminoethyl)phosphoryl]-alpha-D-mannosyl-(1->4)-alpha-D-glucosaminyl}-O-acyl-1-phosphatidyl-1D-myo-inositol | endoplasmic reticulum | 2.-.-.- | MCD4 | 11102867
r_0523: GPI-anchor assembly, step 9 | 6-O-{alpha-D-mannosyl-(1->2)-alpha-D-mannosyl-(1->6)-2-O-[(2-aminoethyl)phosphoryl]-alpha-D-mannosyl-(1->4)-alpha-D-glucosaminyl}-O-acyl-1-phosphatidyl-1D-myo-inositol + phosphatidylethanolamine backbone <=> 6-[6-(2-aminoethylphosphoryl)-alpha-mannosyl-(1->6)-2-(2-aminoethylphosphoryl)-alpha-mannosyl-(1->6)-alpha-2-(2-aminoethylphosphoryl)mannosyl-(1->4)-alpha-glucosaminyl]-O-acyl-1-phosphatidyl-1D-myo-inositol + diglyceride backbone | endoplasmic reticulum | 2.-.-.- | GPI11 or GPI13 | 10793139
r_4322: GPI mannosyltransferase 4 (EC 2.4.1.-) (GPI mannosyltransferase IV) (GPI-MT-IV) | dolichyl D-mannosyl phosphate + G00149 <=> dolichyl phosphate + H+ + G00140 | endoplasmic reticulum | 2.4.1.- | SMP3 | -

Genes: MCD4, GPI11, GPI13, SMP3